Streptomycin biosynthesis in Bacteroides stercoris
Subsystem of 46506.2062 (emmamglass/PATHGENN), a genome-scale metabolic model of Bacteroides stercoris. It holds 8 reactions and 14 genes.
The model file names no subsystems; reactions are grouped by the subsystem or pathway that their identifiers have in BiGG, VMH, KEGG or MetaCyc, so a group may be only a fragment of its pathway.
Gene identifiers with a prefix, such as myl:C3E77_01360, appear to be sequence matches in KEGG and can belong to other species.

1. Hexokinase, EC 2.7.1.1, 2.7.1.2
   D-Glucose + ATP ⇌ ADP + H+ + D-glucose-6-phosphate  (cytosol)
   Genes: myl:C3E77_01360 or ocn:CUC15_11235 or bhl:Bache_0065 or boa:Bovatus_04860 or bis:DXK01_002035 or pdi:BDI_3292

2. Dttp:Alpha-D-Glucose-1-Phosphate Thymidylyltransferase, EC 2.7.7.24
   Glucose-1-phosphate + TTP ⇌ dTDPglucose + PPi  (cytosol)
   Genes: bcel:BcellWH2_01451

3. Dtdp-Glucose 4,6-Dehydratase, EC 4.2.1.46
   dTDPglucose → H2O + dTDP-4-oxo-6-deoxy-D-glucose  (cytosol)
   Genes: bun:Bun01g_37300

4. dTDP-4-dehydro-6-deoxy-D-glucose 3,5-epimerase, EC 5.1.3.13
   dTDP-4-oxo-6-deoxy-D-glucose ⇌ dTDP-4-oxo-L-rhamnose  (cytosol)
   Genes: bhl:Bache_2332

5. Dtdp-4-Dehydrorhamnose Reductase, EC 1.1.1.133
   dTDP-4-oxo-L-rhamnose + NADPH + H+ ⇌ dTDP-rhamnose + NADP  (cytosol)
   Genes: bhl:Bache_3093

6. 1D-myo-inositol-3-phosphate lyase (isomerizing), EC 5.5.1.4
   6-O-phosphonato-alpha-D-glucopyranose → Inositol 3-phosphate  (cytosol)
   Genes: bhl:Bache_2980

7. Myo-Inositol-1(Or 4)-Monophosphatase, EC 3.1.3.25
   Inositol 3-phosphate + H2O → Phosphate + L-Inositol  (cytosol)
   Genes: bhan:CGC63_07745 or bth:BT_2801

8. myo-Inositol:NAD+ 2-oxidoreductase, EC 1.1.1.18
   NAD + L-Inositol ⇌ 2-Inosose + NADH + H+  (cytosol)
   Genes: cdx:CDES_00995

Genes: myl:C3E77_01360, ocn:CUC15_11235, bhl:Bache_0065, boa:Bovatus_04860, bis:DXK01_002035, pdi:BDI_3292, bhan:CGC63_07745, bth:BT_2801, bhl:Bache_3093, bcel:BcellWH2_01451, bun:Bun01g_37300, bhl:Bache_2980, cdx:CDES_00995, bhl:Bache_2332